Methionine and cysteine metabolism in Helicobacter pylori HLJHP271
Subsystem of AGORA2 Helicobacter pylori HLJHP271, a genome-scale metabolic model of Helicobacter pylori HLJHP271, version 2.01. It holds 13 reactions and 12 genes.
Reactions are grouped by the subsystem they have in other AGORA2 strains.

reaction | equation | compartment | EC | gene rule | PMID
3-Mercaptopyruvate Sulfurtransferase | hydrogen cyanide + 3-mercaptopyruvate => H+ + Pyruvate + thiocyanate | cytoplasm | 2.8.1.2 | OW489_RS00610 [WP_001155622.1] or WP_025447936.1 or B443_RS0108180 | -
L-methionine-S-oxide reductase, reversible | L-Methionine Sulfoxide + Reduced thioredoxin <=> H2O + L-methionine + Oxidized thioredoxin | cytoplasm | 1.8.4.13, 1.8.4.14 | B443_RS0103840 | -
Methionine Adenosyltransferase | ATP + H2O + L-methionine => S-Adenosyl-L-methionine + phosphate + Diphosphate | cytoplasm | 2.5.1.6 | B443_RS0103995 | -
S-adenosyl-L-methionine:S-adenosyl-L-methionine 3-amino-3-carboxypropyltransferase | 3 S-Adenosyl-L-methionine <=> 3 5-Methylthioadenosine + 4 H+ + Nicotianamine | cytoplasm | - | WP_017282910.1 | -
cysteine synthase (Thiosulfate) | O-Acetyl-L-serine + Reduced thioredoxin + thiosulfate(2-) <=> Acetate + L-cysteine + H+ + Sulfite + Oxidized thioredoxin | cytoplasm | 2.5.1.47 | WP_017282910.1 | -
Cysteine Desulfhydrase | L-cysteine + H2O => Hydrogen sulfide + Ammonium + Pyruvate | cytoplasm | 4.4.1.1 | B443_RS0104490 or WP_017282909.1 | -
cysteine synthase | O-Acetyl-L-serine + Hydrogen sulfide => Acetate + L-cysteine + H+ | cytoplasm | 2.5.1.47 | 1214222.3.890_8.peg | -
3-Mercaptopyruvate:Cyanide Sulfurtransferase | 3-mercaptopyruvate + Sulfite => Pyruvate + thiosulfate(2-) | cytoplasm | 2.8.1.2 | B443_RS0108180 or WP_025447936.1 or OW489_RS00610 [WP_001155622.1] | -
S-ribosylhomocysteine cleavage enzyme | S-Ribosyl-L-homocysteine => 4,5-dihydroxy-2,3-pentanedione + L-homocysteine | cytoplasm | 4.4.1.21 | B443_RS0104485 | -
Cystathionine Beta-Synthase | L-homocysteine + L-serine => L-cystathionine + H2O | cytoplasm | 4.2.1.22 | 1214222.3.890_8.peg | -
Cystathionine G-Lyase | L-cystathionine + H2O => 2-Oxobutanoate + L-cysteine + Ammonium | cytoplasm | 4.4.1.1 | B443_RS0104490 | -
Serine acetyltransferase (EC 2.3.1.30) | Acetyl-CoA + L-serine => O-Acetyl-L-serine + CoA | cytoplasm | 2.3.1.30 | 1214222.3.1460_1.peg | -
L-Serine Ammonia-Lyase Ec:4.3.1.17 | L-serine => Ammonium + Pyruvate | cytoplasm | 4.3.1.17 | B443_RS0104340 and B443_RS0104340 | -